Nitrotoluene degradation - Cereibacter sphaeroides ATCC 17029
KEGG pathway rsh00633
Organism: Cereibacter sphaeroides ATCC 17029 (Prokaryotes > Bacteria > Alphaproteobacteria > Cereibacter)
Genes are placed on KEGG's reference pathway by orthology. The organism may not use every step.
Class: Metabolism > Xenobiotics biodegradation and metabolism

## Reactions
- Trinitrotoluene => 4-Hydroxylamino-2,6-dinitrotoluene. Trinitrotoluene + 2 NADPH + 2 H+ <=> 4-Hydroxylamino-2,6-dinitrotoluene + 2 NADP+ + H2O (R08014, EC 1.-.-.-). Catalysed by N-ethylmaleimide reductase: Rsph17029_1494.
- 2,4-Diamino-6-nitrotoluene <=> 2,4-Diamino-6-hydroxylaminotoluene (R08034, EC 1.12.99.6). Catalysed by hydrogenase large subunit: Rsph17029_2147; hydrogenase small subunit: Rsph17029_2146; uptake hydrogenase small subunit: Rsph17029_2143; uptake hydrogenase large subunit: Rsph17029_2144.
- Trinitrotoluene => 4-Hydroxylamino-2,6-dinitrotoluene. Trinitrotoluene + 2 NADH + 2 H+ <=> 4-Hydroxylamino-2,6-dinitrotoluene + 2 NAD+ + H2O (R08017, EC 1.-.-.-). Catalysed by N-ethylmaleimide reductase: Rsph17029_1494.
- Trinitrotoluene => 2-Hydroxylamino-4,6-dinitrotoluene. Trinitrotoluene + 2 NADH + 2 H+ <=> 2-Hydroxylamino-4,6-dinitrotoluene + 2 NAD+ + H2O (R08042, EC 1.-.-.-). Catalysed by N-ethylmaleimide reductase: Rsph17029_1494.
